Alginate biosynthesis in an organism or community that the file does not name
Subsystem of SRR9205701.asm1 (Gibbons-Lab/2021_microbiome_course_data), a genome-scale metabolic model of an organism or community that the file does not name. It holds 4 reactions and 2 genes.
The model file names no subsystems; reactions are grouped by the subsystem or pathway that their identifiers have in BiGG, VMH, KEGG or MetaCyc, so a group may be only a fragment of its pathway.

1. GDP mannose 6 dehydrogenase
   GDP-D-mannose + H2O + 2 NAD+ => GDP D mannuronate + 3 H+ + 2 NADH  (cytosol)
   Genes: k141_70_50

2. Prealginate biosynthesis from KT2440
   5 GDP D mannuronate [cytosol] + H2O [cytosol] => 5 GDP [cytosol] + 5 H+ [periplasm] + Prealginate KT2440 beta 1 4 linked copolymers of beta D mannuronic acid 5 units [periplasm]

3. O Acetylation of Alginate  5 units   acetyl coa dependent
   5 Acetyl-CoA [cytosol] + Prealginate KT2440 beta 1 4 linked copolymers of beta D mannuronic acid 5 units [periplasm] => Alginate 5 units of D mannuronate completelly acetylated [periplasm] + 5 CoA [cytosol]
   Genes: k141_55_93

4. Alginate secretion  AlgE dependent
   Alginate 5 units of D mannuronate completelly acetylated [periplasm] => Alginate 5 units of D mannuronate completelly acetylated [extracellular space]

Genes: k141_55_93, k141_70_50